3-hydroxypropanoate cycle in an organism or community that the file does not name
Subsystem of bin1 (pavan-kumar-s/community_modelling), a genome-scale metabolic model of an organism or community that the file does not name. It holds 7 reactions and 16 genes.

1. 3-oxopropanoate:NADP+ oxidoreductase (CoA-malonylating), EC 1.2.1.18
   NADP + CoA + 3-Oxopropanoate <=> H+ + NADPH + Malonyl-CoA  (cytosol)
   Genes: NODE_1_812523_814019 or NODE_18_38505_39989 or NODE_2_480556_482028 or NODE_3_359885_358416 or NODE_3_53840_52395 or NODE_3_333738_335219 or NODE_7_271593_273020
   KEGG R00740; MetaNetX MNXR106663

2. 3-Hydroxypropionyl-CoA hydro-lyase, EC 4.2.1.17
   3-Hydroxypropanoyl-CoA <=> H2O + Acrylyl-CoA  (cytosol)
   Genes: (NODE_1_28920_31061 or NODE_32_83796_81610 or NODE_43_4308_6494) and NODE_1_823514_824236
   KEGG R03045; MetaNetX MNXR100691

3. propanoyl-CoA:NADP+ 2-oxidoreductase, EC 1.3.1.84
   NADPH + Acrylyl-CoA => NADP + Propionyl-CoA  (cytosol)
   Genes: NODE_2_770353_771324
   KEGG R00919; MetaNetX MNXR102415

4. Acetyl-CoA carbon-dioxide ligase, EC 2.1.3.15
   Acetyl-CoA + carboxybiotin => Malonyl-CoA + BIOT  (cytosol)
   Genes: NODE_1_46925_47836 and NODE_5_367774_368730

5. 3-hydroxypropionate:NADP+ oxidoreductase, EC 1.1.1.298
   H+ + NADPH + 3-Oxopropanoate => NADP + Hydracrylic acid  (cytosol)
   Genes: NODE_18_18446_19033

6. biotin-carboxyl-carrier-protein:carbon-dioxide ligase (ADP-forming), EC 6.3.4.14
   ATP + H2CO3 + Holo-[carboxylase] => Phosphate + H+ + ADP + Carboxybiotin-carboxyl-carrier protein  (cytosol)
   Genes: NODE_2_774186_775529
   KEGG R04385; MetaNetX MNXR96330

7. Acetyl-CoA:carbon-dioxide ligase (ADP-forming), EC 2.1.3.15
   Acetyl-CoA + Carboxybiotin-carboxyl-carrier protein => Malonyl-CoA + Holo-[carboxylase]  (cytosol)
   Genes: NODE_1_46925_47836 and NODE_5_367774_368730
   KEGG R04386; MetaNetX MNXR95220

Genes: NODE_1_812523_814019, NODE_18_38505_39989, NODE_2_480556_482028, NODE_3_359885_358416, NODE_3_53840_52395, NODE_3_333738_335219, NODE_7_271593_273020, NODE_2_770353_771324, NODE_1_28920_31061, NODE_32_83796_81610, NODE_43_4308_6494, NODE_1_823514_824236, NODE_1_46925_47836, NODE_5_367774_368730, NODE_2_774186_775529, NODE_18_18446_19033